2018-23-05-mb-genC3 (MaryAnnBlaetke/CBM_C3_C4_Metabolism): Exchange and demand reactions
Organism: Arabidopsis thaliana
97 reactions.

Boundary reactions, cytosol, both ways: H+, proton; H2O, water; O2, oxygen.
Boundary reactions, mitochondrion, both ways: H+, proton.
Boundary reactions, chloroplast, both ways: H+, proton.
Boundary reactions, peroxisome, both ways: H+, proton.
Boundary reactions, chloroplast, enters the system: Photon.
Boundary reactions, cytosol, enters the system: CO2, carbon dioxide.
Boundary reactions, cytosol, closed by default: Ammonia; Hydrogen sulfide; Alanine; Arginine; Asparagine; Aspartate; Cysteine; Glutamine; Glutamate; Glycine; Histidine; Isoleucine; Leucine; Lysine; Methionine; Phenylalanine; Proline; Serine; Threonine; Tryptophan; Tyrosine; Valine; Glucose; Fructose; Cellulose, 3 repeat units; Maltose; Trehalose.
Boundary reactions, chloroplast, closed by default: Alanine; Arginine; Asparagine; Aspartate; Cysteine; Glutamine; Glutamate; Glycine; Histidine; Isoleucine; Leucine; Lysine; Methionine; Phenylalanine; Proline; Serine; Threonine; Tryptophan; Tyrosine; Valine.
Boundary reactions, mitochondrion, closed by default: Alanine; Arginine; Asparagine; Aspartate; Cysteine; Glutamine; Glutamate; Glycine; Histidine; Isoleucine; Leucine; Lysine; Methionine; Phenylalanine; Proline; Serine; Threonine; Tryptophan; Tyrosine; Valine.
Boundary reactions, peroxisome, closed by default: Alanine; Arginine; Asparagine; Aspartate; Cysteine; Glutamine; Glutamate; Glycine; Histidine; Isoleucine; Leucine; Lysine; Methionine; Phenylalanine; Proline; Serine; Threonine; Tryptophan; Tyrosine; Valine.
Boundary reactions, chloroplast, leaves the system: Starch, X+2 glucose units.
Boundary reactions, cytosol, leaves the system: Sucrose.